# Cardiolipin Biosynthesis CL(18:2(9Z,12Z)/18:2(9Z,12Z)/20:4(5Z,8Z,11Z,14Z)/16:1(9Z)) (SMP0094883, PW095904)

Organism: Rattus norvegicus
Category: Metabolic

## Summary
Cardiolipin (CL) is an important component of the inner mitochondrial membrane where it constitutes about 20% of the total lipid composition. It is essential for the optimal function of numerous enzymes that are involved in mitochondrial energy metabolism (Wikipedia). Cardiolipin biosynthesis occurs mainly in the mitochondria, but there also exists an alternative synthesis route for CDP-diacylglycerol that takes place in the endoplasmic reticulum. This second route may supplement this pathway. All membrane-localized enzymes are coloured dark green in the image. First, dihydroxyacetone phosphate (or glycerone phosphate) from glycolysis is used by the cytosolic enzyme glycerol-3-phosphate dehydrogenase [NAD(+)] to synthesize sn-glycerol 3-phosphate. Second, the mitochondrial outer membrane enzyme glycerol-3-phosphate acyltransferase esterifies an acyl-group to the sn-1 position of sn-glycerol 3-phosphate to form 1-acyl-sn-glycerol 3-phosphate (lysophosphatidic acid or LPA). Third, the enzyme 1-acyl-sn-glycerol-3-phosphate acyltransferase converts LPA into phosphatidic acid (PA or 1,2-diacyl-sn-glycerol 3-phosphate) by esterifying an acyl-group to the sn-2 position of the glycerol backbone. PA is then transferred to the inner mitochondrial membrane to continue cardiolipin synthesis. Fourth, magnesium-dependent phosphatidate cytidylyltransferase catalyzes the conversion of PA into CDP-diacylglycerol. Fifth, CDP-diacylglycerol--glycerol-3-phosphate 3-phosphatidyltransferase synthesizes phosphatidylglycerophosphate (PGP). Sixth, phosphatidylglycerophosphatase and protein-tyrosine phosphatase dephosphorylates PGP to form phosphatidylglycerol (PG). Last, cardiolipin synthase catalyzes the synthesis of cardiolipin by transferring a phosphatidyl group from a second CDP-diacylglycerol to PG. It requires a divalent metal cation cofactor.

## Reactions and transport
1. NADH + Dihydroxyacetone phosphate + Hydrogen Ion => NAD + Glycerol 3-phosphate; catalysed by Glycerol-3-phosphate dehydrogenase [NAD(+)], cytoplasmic (Gpd1l)
2. Linoleoyl-CoA + Glycerol 3-phosphate => Coenzyme A + LPA(18:2(9Z,12Z)/0:0); catalysed by Glycerol-3-phosphate acyltransferase 2, mitochondrial (Gpat2)
3. Linoleoyl-CoA + LPA(18:2(9Z,12Z)/0:0) => Coenzyme A + PA(18:2(9Z,12Z)/18:2(9Z,12Z)); catalysed by 1-acylglycerol-3-phosphate O-acyltransferase 1
4. Transport: PA(18:2(9Z,12Z)/18:2(9Z,12Z)) [Mitochondrial Outer Membrane] => PA(18:2(9Z,12Z)/18:2(9Z,12Z)) [Mitochondrial Inner Membrane]
5. Cytidine triphosphate + PA(18:2(9Z,12Z)/18:2(9Z,12Z)) => CDP-DG(18:2(9Z,12Z)/18:2(9Z,12Z)) + Pyrophosphate; catalysed by Phosphatidate cytidylyltransferase (Cds2); EC 2.7.7.41
6. CDP-DG(18:2(9Z,12Z)/18:2(9Z,12Z)) + Glycerol 3-phosphate => Cytidine monophosphate + PGP(18:2(9Z,12Z)/18:2(9Z,12Z)); catalysed by CDP-diacylglycerol--glycerol-3-phosphate 3-phosphatidyltransferase (Pgs1); EC 2.7.8.5
7. Water + PGP(18:2(9Z,12Z)/18:2(9Z,12Z)) => Phosphate + PG(18:2(9Z,12Z)/18:2(9Z,12Z)); catalysed by Phosphatidylglycerophosphatase and protein-tyrosine phosphatase 1 (Ptpmt1)
8. PG(18:2(9Z,12Z)/18:2(9Z,12Z)) + CDP-DG(20:4(5Z,8Z,11Z,14Z)/16:1(9Z)) => Cytidine monophosphate + CL(18:2(9Z,12Z)/18:2(9Z,12Z)/20:4(5Z,8Z,11Z,14Z)/16:1(9Z)); catalysed by Cardiolipin synthase (CMP-forming) (Crls1)

## Linked pathways
Glycolysis via Dihydroxyacetone phosphate

## Proteins
Phosphatidate cytidylyltransferase (Cds2, G3V8W2); Phosphatidylglycerophosphatase and protein-tyrosine phosphatase 1 (Ptpmt1, G3V7B6); CDP-diacylglycerol--glycerol-3-phosphate 3-phosphatidyltransferase (Pgs1, D4A5W8); Cardiolipin synthase (CMP-forming) (Crls1, Q5U2V5); Glycerol-3-phosphate dehydrogenase [NAD(+)] (Gpd1l, D3ZAP9); Glycerol-3-phosphate acyltransferase 2, mitochondrial (Gpat2, D3ZI76); 1-acylglycerol-3-phosphate O-acyltransferase 1

## Metabolites
CDP-DG(18:2(9Z,12Z)/18:2(9Z,12Z)); CDP-DG(20:4(5Z,8Z,11Z,14Z)/16:1(9Z)); CL(18:2(9Z,12Z)/18:2(9Z,12Z)/20:4(5Z,8Z,11Z,14Z)/16:1(9Z)); Coenzyme A; Cytidine monophosphate; Cytidine triphosphate; Dihydroxyacetone phosphate; Glycerol 3-phosphate; Hydrogen Ion; LPA(18:2(9Z,12Z)/0:0); Linoleoyl-CoA; NAD; NADH; PA(18:2(9Z,12Z)/18:2(9Z,12Z)); PG(18:2(9Z,12Z)/18:2(9Z,12Z)); PGP(18:2(9Z,12Z)/18:2(9Z,12Z)); Phosphate; Pyrophosphate; Water